1951451.0 (lanl/friendlyNets): Methane metabolism
Organism: Atopobiaceae bacterium UBA1025
5 reactions and 4 genes.
The model file names no subsystems; reactions are grouped by the subsystem or pathway that their identifiers have in BiGG, VMH, KEGG or MetaCyc, so a group may be only a fragment of its pathway.

1. D-arabino-hex-3-ulose-6-phosphate isomerase (rxn03644_c0), EC 5.3.1.27
   D-arabino-6-Phospho-hex-3-ulose <=> D-fructose-6-phosphate  (cytosol)
   Genes: MCR4871839.1

2. ATP:D-fructose-6-phosphate 1-phosphotransferase (rxn00545_c0), EC 2.7.1.11
   D-fructose-6-phosphate + ATP => D-fructose-1,6-bisphosphate + ADP + H+  (cytosol)
   Genes: MCR4869997.1

3. D-Fructose-1,6-bisphosphate 1-phosphohydrolase (rxn00549_c0), EC 3.1.3.11
   H2O + D-fructose-1,6-bisphosphate => Phosphate + D-fructose-6-phosphate  (cytosol)
   Genes: MCR4871032.1

4. D-fructose-1,6-bisphosphate D-glyceraldehyde-3-phosphate-lyase (glycerone-phosphate-forming) (rxn00786_c0), EC 4.1.2.13
   D-fructose-1,6-bisphosphate <=> Glycerone-phosphate + Glyceraldehyde3-phosphate  (cytosol)
   Genes: MCR4869852.1

5. S-(hydroxymethyl)glutathione synthase (rxn04791_c0), EC 4.4.1.22
   GSH + Formaldehyde <=> S-(Hydroxymethyl)glutathione  (cytosol)